# Nicotinate and nicotinamide metabolism - Streptococcus pyogenes MGAS6180 (serotype M28)
KEGG pathway spb00760
Organism: Streptococcus pyogenes MGAS6180 (serotype M28) (Prokaryotes > Bacteria > Bacilli > Streptococcus)
Projected from a reference pathway through KEGG orthologs, so not all of it need apply to this organism.
Class: Metabolism > Metabolism of cofactors and vitamins

## NAD biosynthesis, aspartate => quinolinate => NAD (module M00115, partly present)
Step 1: L-Aspartate => Iminoaspartate. Reaction R00481 or R07410 or R07407. No gene is listed for this step.
Step 2: Iminoaspartate => Quinolinate. Reaction R04292. No gene is listed for this step.
Step 3: Quinolinate => Nicotinate D-ribonucleotide. Nicotinate D-ribonucleotide + Diphosphate + CO2 <=> Quinolinate + 5-Phospho-alpha-D-ribose 1-diphosphate (R03348, EC 2.4.2.19). Catalysed by nicotinate-nucleotide pyrophosphorylase (carboxylating): nadC (M28_Spy0168).
Step 4: Nicotinate D-ribonucleotide <=> Deamino-NAD+. ATP + Nicotinate D-ribonucleotide <=> Diphosphate + Deamino-NAD+ (R03005, EC 2.7.7.18). Catalysed by nicotinate-nucleotide adenylyltransferase: nadD (M28_Spy0255).
Step 5: Deamino-NAD+ => NAD+. ATP + Deamino-NAD+ + Ammonia <=> AMP + Diphosphate + NAD+ (R00189, EC 6.3.1.5). Catalysed by NAD+ synthase: M28_Spy1398.

## Further reactions
* Succinate semialdehyde => Succinate. Succinate semialdehyde + NAD+ + H2O <=> Succinate + NADH + H+ (R00713, EC 1.2.1.16). Catalysed by succinate-semialdehyde dehydrogenase / glutarate-semialdehyde dehydrogenase: gabD (M28_Spy0764).
* Succinate semialdehyde => Succinate. Succinate semialdehyde + NADP+ + H2O <=> Succinate + NADPH + H+ (R00714, EC 1.2.1.16, 1.2.1.79). Catalysed by succinate-semialdehyde dehydrogenase / glutarate-semialdehyde dehydrogenase: gabD.
* Nicotinate D-ribonucleotide <=> Nicotinate. Nicotinate D-ribonucleotide + Diphosphate + ADP + Orthophosphate <=> Nicotinate + 5-Phospho-alpha-D-ribose 1-diphosphate + ATP + H2O + H+ (R01724, EC 6.3.4.21). Catalysed by nicotinate phosphoribosyltransferase: nadE (M28_Spy1399).
* Nicotinate D-ribonucleoside <=> Nicotinate. Nicotinate D-ribonucleoside + Orthophosphate <=> Nicotinate + alpha-D-Ribose 1-phosphate + H+ (R02295, EC 2.4.2.1). Catalysed by purine-nucleoside phosphorylase: punA (M28_Spy0678); purine-nucleoside phosphorylase: deoD2 (M28_Spy0679).
* NAD+ => Nicotinamide. NAD+ + H2O <=> Nicotinamide + ADP-ribose (R00102, EC 3.2.2.5). Catalysed by NAD+ glycohydrolase: nga (M28_Spy0137).
* Nicotinamide D-ribonucleotide <=> NAD+. ATP + Nicotinamide D-ribonucleotide <=> Diphosphate + NAD+ (R00137, EC 2.7.7.18). Catalysed by nicotinate-nucleotide adenylyltransferase: nadD.
* NAD+ => NADP+. ATP + NAD+ <=> ADP + NADP+ (R00104, EC 2.7.1.23). Catalysed by NAD+ kinase: M28_Spy0824.
* Nicotinamide-beta-riboside <=> Nicotinamide. Nicotinamide-beta-riboside + Orthophosphate <=> Nicotinamide + alpha-D-Ribose 1-phosphate (R02294, EC 2.4.2.1). Catalysed by purine-nucleoside phosphorylase: punA; purine-nucleoside phosphorylase: deoD2.
